AGORA2 Escherichia coli SWW33: Pentose and glucuronate interconversions
Organism: Escherichia coli SWW33
17 reactions and 21 genes.

- D-ribulose 5-phosphate(2-) <-> D-Arabinose 5-phosphate in the cytosol. arabinose-5-phosphate isomerase (EC 5.3.1.13), encoded by C827_RS10745 or C827_RS08580.
- D-Altronate -> 2-Dehydro-3-deoxy-D-gluconate + Water in the cytosol. altronate hydrolase (EC 4.2.1.7), encoded by C827_RS10270.
- 2-Dehydro-3-deoxy-D-gluconate + ATP -> 2-Dehydro-3-deoxy-D-gluconate 6-phosphate + ADP + proton in the cytosol. 2-dehydro-3-deoxygluconokinase (EC 2.7.1.178, 2.7.1.45), encoded by C827_RS06165.
- L-arabinose <-> L-Ribulose in the cytosol. L-arabinose isomerase (EC 5.3.1.4), encoded by C827_RS02460.
- D-glucuronate <-> D-Fructuronate in the cytosol. glucuronate isomerase (D-glucuronate) (EC 5.3.1.12), encoded by C827_RS10275.
- D-Mannonate + Nicotinamide adenine dinucleotide <-> D-Fructuronate + proton + Nicotinamide adenine dinucleotide - reduced in the cytosol. Mannonate oxidoreductase (EC 1.1.1.57), encoded by C827_RS01760 or C827_RS16365 or C827_RS09855.
- D-Galacturonate <-> D-Tagaturonate in the cytosol. glucuronate isomerase (D-galacturonate) (EC 5.3.1.12), encoded by C827_RS10275.
- D-Altronate + Nicotinamide adenine dinucleotide <-> proton + Nicotinamide adenine dinucleotide - reduced + D-Tagaturonate in the cytosol. tagaturonate reductase (EC 1.1.1.58), encoded by C827_RS16490.
- 3-keto-L-gulonate-6-phosphate + proton -> Carbon dioxide + L-Xylulose 5-phosphate in the cytosol. 3-keto-L-gulonate 6-phosphate decarboxylase (EC 4.1.1.85), encoded by C827_RS04390.
- L-Ribulose 5-phosphate <-> L-Xylulose 5-phosphate in the cytosol. L-ribulose-5-phosphate 3-epimerase (EC 5.1.3.22, 5.-.-.-), encoded by 1235805.3.1688_38.peg or 1235805.3.3527_38.peg or 1235805.3.3737_37.peg or 1235805.3.4301_38.peg.
- proton + (R)-lactaldehyde + Nicotinamide adenine dinucleotide phosphate - reduced <-> (R)-propane-1,2-diol + Nicotinamide adenine dinucleotide phosphate in the cytosol. Lacaldehyde reductase (R-propane-1,2-diol forming), NADPH (EC 1.1.1.21), encoded by C827_RS13995.
- D-Mannonate -> 2-Dehydro-3-deoxy-D-gluconate + Water in the cytosol. D-mannonate hydrolyase (EC 4.2.1.8), encoded by C827_RS01755.
- L-Ribulose 5-phosphate <-> D-xylulose 5-phosphate(2-) in the cytosol. L-ribulose-phosphate 4-epimerase (EC 5.1.3.4), encoded by C827_RS02455.
- ATP + L-xylulose <-> ADP + proton + L-Xylulose 1-phosphate in the cytosol. Rhamnulokinase (EC 2.7.1.5), encoded by C827_RS01170.
- aldehydo-D-xylose <-> D-xylulose in the cytosol. xylose isomerase (EC 5.3.1.5), encoded by C827_RS06365.
- 3-dehydro-L-gulonate + Nicotinamide adenine dinucleotide phosphate <-> (4R,5S)-4,5,6-trihydroxy-2,3-dioxohexanoate + proton + Nicotinamide adenine dinucleotide phosphate - reduced in the cytosol. 3-Dehydro-L-gulonate:NAD+ 2-oxidoreductase (EC 1.1.1.130), encoded by C827_RS06415.
- (4R,5S)-4,5,6-trihydroxy-2,3-dioxohexanoate + proton + Nicotinamide adenine dinucleotide - reduced -> 3-dehydro-L-gulonate + Nicotinamide adenine dinucleotide in the cytosol. 2,3 dioxo-L-gulonate reductase (EC 1.1.1.-), encoded by C827_RS06415.